# Biosynthesis of nucleotide sugars - Aureibaculum algae
KEGG pathway fbe01250
Organism: Aureibaculum algae (Prokaryotes > Bacteria > Bacteroidota > Aureibaculum)
Genes are placed on KEGG's reference pathway by orthology. The organism may not use every step.
Class: Pathway map

UDP-ManNAc3NAcA biosynthesis, UDP-GlcNAc => UDP-ManNAc3NAcA (module M01035, complete in this genome):
Step 1: UDP-N-acetyl-alpha-D-glucosamine => UDP-N-acetyl-2-amino-2-deoxy-D-glucuronate. UDP-N-acetyl-alpha-D-glucosamine + 2 NAD+ + H2O <=> UDP-N-acetyl-2-amino-2-deoxy-D-glucuronate + 2 NADH + 2 H+ (R00421, EC 1.1.1.136). Catalysed by UDP-N-acetyl-D-glucosamine/UDP-N-acetyl-D-galactosamine dehydrogenase: FF125_10295.
Step 2: UDP-N-acetyl-2-amino-2-deoxy-D-glucuronate => UDP-2-acetamido-2-deoxy-alpha-D-ribo-hex-3-uluronate. UDP-N-acetyl-2-amino-2-deoxy-D-glucuronate + NAD+ <=> UDP-2-acetamido-2-deoxy-alpha-D-ribo-hex-3-uluronate + NADH + H+ (R10140, EC 1.1.1.335). Catalysed by UDP-N-acetyl-2-amino-2-deoxyglucuronate dehydrogenase: FF125_12120.
Step 3: UDP-2-acetamido-2-deoxy-alpha-D-ribo-hex-3-uluronate => UDP-2-acetamido-3-amino-2,3-dideoxy-alpha-D-glucuronate. UDP-2-acetamido-2-deoxy-alpha-D-ribo-hex-3-uluronate + L-Glutamate <=> UDP-2-acetamido-3-amino-2,3-dideoxy-alpha-D-glucuronate + 2-Oxoglutarate (R10141, EC 2.6.1.98). Catalysed by UDP-2-acetamido-2-deoxy-ribo-hexuluronate aminotransferase: FF125_00680.
Step 4: UDP-2-acetamido-3-amino-2,3-dideoxy-alpha-D-glucuronate => UDP-2,3-diacetamido-2,3-dideoxy-alpha-D-glucuronate. Acetyl-CoA + UDP-2-acetamido-3-amino-2,3-dideoxy-alpha-D-glucuronate <=> CoA + UDP-2,3-diacetamido-2,3-dideoxy-alpha-D-glucuronate (R10100, EC 2.3.1.201). Catalysed by UDP-2-acetamido-3-amino-2,3-dideoxy-glucuronate N-acetyltransferase: FF125_03380.
Step 5: UDP-2,3-diacetamido-2,3-dideoxy-alpha-D-glucuronate <=> UDP-2,3-diacetamido-2,3-dideoxy-alpha-D-mannuronate (R09600, EC 5.1.3.23). Catalysed by UDP-GlcNAc3NAcA epimerase: FF125_16525.

CMP-KDO biosynthesis, ribulose-5P => CMP-KDO (module M00063, complete in this genome):
Step 1: D-Ribulose 5-phosphate => D-Arabinose 5-phosphate. D-Arabinose 5-phosphate <=> D-Ribulose 5-phosphate (R01530, EC 5.3.1.13). Catalysed by arabinose-5-phosphate isomerase: FF125_10030.
Step 2: D-Arabinose 5-phosphate => 3-Deoxy-D-manno-octulosonate 8-phosphate. 3-Deoxy-D-manno-octulosonate 8-phosphate + Orthophosphate <=> Phosphoenolpyruvate + D-Arabinose 5-phosphate + H2O (R03254, EC 2.5.1.55). Catalysed by 2-dehydro-3-deoxyphosphooctonate aldolase (KDO 8-P synthase): FF125_00180.
Step 3: 3-Deoxy-D-manno-octulosonate 8-phosphate => 3-Deoxy-D-manno-octulosonate. 3-Deoxy-D-manno-octulosonate 8-phosphate + H2O <=> 3-Deoxy-D-manno-octulosonate + Orthophosphate (R03350, EC 3.1.3.45). Catalysed by 3-deoxy-D-manno-octulosonate 8-phosphate phosphatase (KDO 8-P phosphatase): FF125_13335.
Step 4: 3-Deoxy-D-manno-octulosonate => CMP-3-deoxy-D-manno-octulosonate. CTP + 3-Deoxy-D-manno-octulosonate <=> Diphosphate + CMP-3-deoxy-D-manno-octulosonate (R03351, EC 2.7.7.38). Catalysed by 3-deoxy-manno-octulosonate cytidylyltransferase (CMP-KDO synthetase): kdsB (FF125_04445).

dTDP-L-Rha biosynthesis, Glc-1P => dTDP-L-Rha (module M00793, complete in this genome):
Step 1: D-Glucose 1-phosphate => dTDP-glucose. dTTP + D-Glucose 1-phosphate <=> Diphosphate + dTDP-glucose (R02328, EC 2.7.7.24). Catalysed by glucose-1-phosphate thymidylyltransferase: rfbA (FF125_01520), FF125_21220.
Step 2: dTDP-glucose => dTDP-4-oxo-6-deoxy-D-glucose. dTDP-glucose <=> dTDP-4-oxo-6-deoxy-D-glucose + H2O (R06513, EC 4.2.1.46). Catalysed by dTDP-glucose 4,6-dehydratase: rfbB (FF125_00665).
Step 3: dTDP-4-oxo-6-deoxy-D-glucose <=> dTDP-4-dehydro-beta-L-rhamnose (R06514, EC 5.1.3.13). Catalysed by dTDP-4-dehydrorhamnose 3,5-epimerase: rfbC (FF125_07450), rfbC (FF125_12075).
Step 4: dTDP-4-dehydro-beta-L-rhamnose => dTDP-L-rhamnose. dTDP-L-rhamnose + NADP+ <=> dTDP-4-dehydro-beta-L-rhamnose + NADPH + H+ (R02777, EC 1.1.1.133). Catalysed by dTDP-4-dehydrorhamnose reductase: FF125_15450.

dTDP-D-Fuc4NAc biosynthesis, Glc-1P => dTDP-D-Fuc4NAc (module M01025, complete in this genome):
Step 1: D-Glucose 1-phosphate => dTDP-glucose. Reaction R02328 (rfbA, FF125_21220), as in step 1 of module M00793.
Step 2: dTDP-glucose => dTDP-4-oxo-6-deoxy-D-glucose. Reaction R06513 (rfbB), as in step 2 of module M00793.
Step 3: dTDP-4-oxo-6-deoxy-D-glucose => dTDP-4-amino-4,6-dideoxy-D-galactose. dTDP-4-amino-4,6-dideoxy-D-galactose + 2-Oxoglutarate <=> dTDP-4-oxo-6-deoxy-D-glucose + L-Glutamate (R04438, EC 2.6.1.59). Catalysed by dTDP-4-amino-4,6-dideoxygalactose transaminase: rffA (FF125_12045).
Step 4: dTDP-4-amino-4,6-dideoxy-D-galactose => dTDP-4-acetamido-4,6-dideoxy-alpha-D-galactose. Acetyl-CoA + dTDP-4-amino-4,6-dideoxy-D-galactose <=> CoA + dTDP-4-acetamido-4,6-dideoxy-alpha-D-galactose (R10142, EC 2.3.1.210). Catalysed by dTDP-4-amino-4,6-dideoxy-D-galactose acyltransferase: FF125_12050.

GDP-Man biosynthesis, Fru-6P => GDP-Man (module M01000, complete in this genome):
Step 1: D-Fructose 6-phosphate <=> D-Mannose 6-phosphate. D-Mannose 6-phosphate <=> D-Fructose 6-phosphate (R00772, EC 5.3.1.8). Catalysed by mannose-6-phosphate isomerase: FF125_14080.
Step 2: D-Mannose 6-phosphate <=> D-Mannose 1-phosphate (R01818, EC 5.4.2.8). Catalysed by phosphomannomutase: glmM (FF125_13825).
Step 3: D-Mannose 1-phosphate => GDP-mannose. GTP + D-Mannose 1-phosphate <=> Diphosphate + GDP-mannose (R00885, EC 2.7.7.13). Catalysed by mannose-1-phosphate guanylyltransferase: FF125_15935.

UDP-Gal biosynthesis, Gal => UDP-Gal (module M00554, complete in this genome):
Step 1: alpha-D-Galactose => alpha-D-Galactose 1-phosphate. ATP + alpha-D-Galactose <=> ADP + alpha-D-Galactose 1-phosphate (R01092, EC 2.7.1.6). Catalysed by galactokinase: galK (FF125_02880), galK (FF125_03790), galK (FF125_18680).
Step 2: alpha-D-Galactose 1-phosphate => UDP-alpha-D-galactose. UDP-glucose + alpha-D-Galactose 1-phosphate <=> D-Glucose 1-phosphate + UDP-alpha-D-galactose (R00955, EC 2.7.7.12). Catalysed by UDPglucose--hexose-1-phosphate uridylyltransferase: FF125_02875, FF125_03795, FF125_18685.

GDP-L-Fuc biosynthesis, GDP-Man => GDP-L-Fuc (module M01016, complete in this genome):
Step 1: GDP-mannose => GDP-4-dehydro-6-deoxy-D-mannose. GDP-mannose <=> GDP-4-dehydro-6-deoxy-D-mannose + H2O (R00888, EC 4.2.1.47). Catalysed by GDPmannose 4,6-dehydratase: gmd (FF125_12040).
Step 2: GDP-4-dehydro-6-deoxy-D-mannose => GDP-L-fucose. GDP-L-fucose + NADP+ <=> GDP-4-dehydro-6-deoxy-D-mannose + NADPH + H+ (R05692, EC 1.1.1.271). Catalysed by GDP-L-fucose synthase: FF125_12035.

UDP-GlcA/GalA biosynthesis, UDP-Glc => UDP-GlcA => UDP-GalA (module M00999, complete in this genome):
Step 1: UDP-glucose => UDP-glucuronate. UDP-glucose + H2O + 2 NAD+ <=> UDP-glucuronate + 2 NADH + 2 H+ (R00286, EC 1.1.1.22). Catalysed by UDPglucose 6-dehydrogenase: FF125_00675.
Step 2: UDP-glucuronate <=> UDP-D-galacturonate (R01385, EC 5.1.3.6). Catalysed by UDP-glucuronate 4-epimerase: FF125_10305.

GDP-L-Fuc biosynthesis, L-Fuc => GDP-L-Fuc (module M01001, complete in this genome):
Step 1: L-Fucose => L-Fucose 1-phosphate. ATP + L-Fucose <=> ADP + L-Fucose 1-phosphate (R03161, EC 2.7.1.52). Catalysed by fucokinase / fucose-1-phosphate guanylyltransferase: fkp (FF125_11410).
Step 2: L-Fucose 1-phosphate => GDP-L-fucose. GTP + L-Fucose 1-phosphate <=> Diphosphate + GDP-L-fucose (R01951, EC 2.7.7.30). Catalysed by fucokinase / fucose-1-phosphate guanylyltransferase: fkp.

UDP-MurNAc biosynthesis, Fru-6P => UDP-MurNAc (module M00995, partly present):
Step 1: D-Fructose 6-phosphate => D-Glucosamine 6-phosphate. L-Glutamine + D-Fructose 6-phosphate <=> L-Glutamate + D-Glucosamine 6-phosphate (R00768, EC 2.6.1.16). Catalysed by glutamine---fructose-6-phosphate transaminase (isomerizing): glmS (FF125_21100).
Step 2: D-Glucosamine 6-phosphate => alpha-D-Glucosamine 1-phosphate. Reaction R02060. No gene is listed for this step.
Step 3: alpha-D-Glucosamine 1-phosphate => N-Acetyl-alpha-D-glucosamine 1-phosphate. Acetyl-CoA + alpha-D-Glucosamine 1-phosphate <=> CoA + N-Acetyl-alpha-D-glucosamine 1-phosphate (R05332, EC 2.3.1.157). Catalysed by glucosamine-1-phosphate N-acetyltransferase: FF125_12725.
Step 4: N-Acetyl-alpha-D-glucosamine 1-phosphate => UDP-N-acetyl-alpha-D-glucosamine. Reaction R00416. No gene is listed for this step.
Step 5: UDP-N-acetyl-alpha-D-glucosamine => UDP-N-acetyl-3-(1-carboxyvinyl)-D-glucosamine. Phosphoenolpyruvate + UDP-N-acetyl-alpha-D-glucosamine <=> UDP-N-acetyl-3-(1-carboxyvinyl)-D-glucosamine + Orthophosphate (R00660, EC 2.5.1.7). Catalysed by UDP-N-acetylglucosamine 1-carboxyvinyltransferase: murA (FF125_12960).
Step 6: UDP-N-acetyl-3-(1-carboxyvinyl)-D-glucosamine => UDP-N-acetylmuramate. UDP-N-acetylmuramate + NAD+ <=> UDP-N-acetyl-3-(1-carboxyvinyl)-D-glucosamine + NADH + H+ (R03191, EC 1.3.1.98). Catalysed by UDP-N-acetylmuramate dehydrogenase: murB (FF125_06330). Alternatively: UDP-N-acetylmuramate + NADP+ <=> UDP-N-acetyl-3-(1-carboxyvinyl)-D-glucosamine + NADPH + H+ (R03192, EC 1.3.1.98). Catalysed by UDP-N-acetylmuramate dehydrogenase: murB.

UDP-Glc biosynthesis, Glc => UDP-Glc (module M00549, partly present):
Step 1: alpha-D-Glucose => alpha-D-Glucose 6-phosphate. Polyphosphate + alpha-D-Glucose <=> Polyphosphate + alpha-D-Glucose 6-phosphate (R02189, EC 2.7.1.63). Catalysed by polyphosphate glucokinase: FF125_10675.
Step 2: alpha-D-Glucose 6-phosphate => D-Glucose 1-phosphate. D-Glucose 1-phosphate <=> alpha-D-Glucose 6-phosphate (R00959, EC 5.4.2.2). Catalysed by phosphoglucomutase: FF125_07280.
Step 3: D-Glucose 1-phosphate => UDP-glucose. Reaction R00289. No gene is listed for this step.

CMP-KDN biosynthesis, Man-6P => CMP-KDN (module M00954, partly present):
Step 1: D-Mannose 6-phosphate => 3-Deoxy-D-glycero-D-galacto-non-2-ulopyranosonate 9-phosphate. Reaction R11439. No gene is listed for this step.
Step 2: 3-Deoxy-D-glycero-D-galacto-non-2-ulopyranosonate 9-phosphate => 3-Deoxy-D-glycero-D-galacto-non-2-ulopyranosonate. 3-Deoxy-D-glycero-D-galacto-non-2-ulopyranosonate 9-phosphate + H2O <=> 3-Deoxy-D-glycero-D-galacto-non-2-ulopyranosonate + Orthophosphate (R11440, EC 3.1.3.103). Catalysed by 3-deoxy-D-glycero-D-galacto-nononate 9-phosphatase: FF125_10320.
Step 3: 3-Deoxy-D-glycero-D-galacto-non-2-ulopyranosonate => CMP-3-deoxy-D-glycero-D-galacto-non-2-ulopyranosonate. CTP + 3-Deoxy-D-glycero-D-galacto-non-2-ulopyranosonate <=> Diphosphate + CMP-3-deoxy-D-glycero-D-galacto-non-2-ulopyranosonate (R11441, EC 2.7.7.92). Catalysed by 3-deoxy-D-glycero-D-galacto-nononate cytidylyltransferase: FF125_10325.

CDP-Abe biosynthesis, Glc-1P => CDP-Abe (module M01030, partly present):
Step 1: D-Glucose 1-phosphate => CDP-glucose. CTP + D-Glucose 1-phosphate <=> Diphosphate + CDP-glucose (R00956, EC 2.7.7.33). Catalysed by glucose-1-phosphate cytidylyltransferase: rfbF (FF125_12085).
Step 2: CDP-glucose => CDP-4-dehydro-6-deoxy-D-glucose. CDP-glucose <=> CDP-4-dehydro-6-deoxy-D-glucose + H2O (R02426, EC 4.2.1.45). Catalysed by CDP-glucose 4,6-dehydratase: rfbG (FF125_12080).
Step 3: CDP-4-dehydro-6-deoxy-D-glucose => CDP-4-dehydro-3,6-dideoxy-D-glucose. Reaction R03391 or R03392. No gene is listed for this step.
Step 4: CDP-4-dehydro-3,6-dideoxy-D-glucose => CDP-abequose. Reaction R08711. No gene is listed for this step.

Further reactions:
UDP-N-acetyl-D-galactosamine => UDP-N-acetyl-D-galactosaminuronic acid. UDP-N-acetyl-D-galactosamine + 2 NAD+ + H2O <=> UDP-N-acetyl-D-galactosaminuronic acid + 2 NADH + 2 H+ (R06894, EC 1.1.1.-). Catalysed by UDP-N-acetyl-D-glucosamine/UDP-N-acetyl-D-galactosamine dehydrogenase: FF125_10295.
myo-Inositol => D-Glucuronate. myo-Inositol + Oxygen <=> D-Glucuronate + H2O (R01184, EC 1.13.99.1). Catalysed by inositol oxygenase: FF125_11955.
UDP-N-acetyl-alpha-D-glucosamine <=> UDP-N-acetyl-D-mannosamine (R00420, EC 5.1.3.14). Catalysed by UDP-N-acetylglucosamine 2-epimerase (non-hydrolysing): FF125_10420.
UDP-glucose <=> UDP-alpha-D-galactose (R00291, EC 5.1.3.2). Catalysed by UDP-glucose 4-epimerase: galE (FF125_00670), galE (FF125_18695).
D-Glucose 1-phosphate => ADP-glucose. ATP + D-Glucose 1-phosphate <=> Diphosphate + ADP-glucose (R00948, EC 2.7.7.27). Catalysed by glucose-1-phosphate adenylyltransferase: FF125_20880.
alpha-D-Glucose 6-phosphate <=> D-Fructose 6-phosphate (R13199, EC 5.3.1.9). Catalysed by glucose-6-phosphate isomerase: FF125_21040.
D-Fructose => D-Fructose 6-phosphate. ATP + D-Fructose <=> ADP + D-Fructose 6-phosphate (R00760, EC 2.7.1.4). Catalysed by fructokinase: FF125_11020.

Modules complete in this genome:
CMP-KDO biosynthesis, ribulose-5P => CMP-KDO (M00063)
UDP-Gal biosynthesis, Gal => UDP-Gal (M00554)
dTDP-L-Rha biosynthesis, Glc-1P => dTDP-L-Rha (M00793)
GDP-L-Fuc biosynthesis, GDP-Man => GDP-L-Fuc (M01016)
UDP-GlcA/GalA biosynthesis, UDP-Glc => UDP-GlcA => UDP-GalA (M00999)
UDP-ManNAc3NAcA biosynthesis, UDP-GlcNAc => UDP-ManNAc3NAcA (M01035)
dTDP-D-Fuc4NAc biosynthesis, Glc-1P => dTDP-D-Fuc4NAc (M01025)
GDP-L-Fuc biosynthesis, L-Fuc => GDP-L-Fuc (M01001)
GDP-Man biosynthesis, Fru-6P => GDP-Man (M01000)
